Tyrosine, Tryptophan, and Phenylalanine Metabolism in an organism or community that the file does not name
Subsystem of W290_S156.asm1 (Gibbons-Lab/2023_cdiff_venturelli), a genome-scale metabolic model of an organism or community that the file does not name. It holds 12 reactions and 18 genes.
The model file names no subsystems; reactions are grouped by the subsystem or pathway that their identifiers have in BiGG, VMH, KEGG or MetaCyc, so a group may be only a fragment of its pathway.

- D-Erythrose 4-phosphate + H2O + Phosphoenolpyruvate => 2-Dehydro-3-deoxy-D-arabino-heptonate 7-phosphate + Phosphate in the cytosol. 3-deoxy-D-arabino-heptulosonate 7-phosphate synthetase (EC 2.5.1.54), encoded by W290_S156_k141_118_226 or W290_S156_k141_77_148.
- 2-Dehydro-3-deoxy-D-arabino-heptonate 7-phosphate => 3-Dehydroquinate + Phosphate in the cytosol. 3-dehydroquinate synthase (EC 4.2.3.4), encoded by W290_S156_k141_118_225.
- 3-Dehydroquinate => 3-Dehydroshikimate + H2O in the cytosol. 3-dehydroquinate dehydratase, irreversible (EC 4.2.1.10), encoded by W290_S156_k141_100_53 or W290_S156_k141_118_65 or W290_S156_k141_133_143.
- 3-Dehydroshikimate + H+ + NADPH <=> NADP+ + Shikimate in the cytosol. Shikimate dehydrogenase (EC 1.1.1.25, 1.1.1.282), encoded by W290_S156_k141_118_221 or W290_S156_k141_94_195.
- ATP + Shikimate => ADP + H+ + Shikimate 5-phosphate in the cytosol. Shikimate kinase (EC 2.7.1.71), encoded by W290_S156_k141_118_220.
- Phosphoenolpyruvate + Shikimate 5-phosphate <=> 5-O-(1-Carboxyvinyl)-3-phosphoshikimate + Phosphate in the cytosol. 3-phosphoshikimate 1-carboxyvinyltransferase (EC 2.5.1.19), encoded by W290_S156_k141_118_224.
- 5-O-(1-Carboxyvinyl)-3-phosphoshikimate => Chorismate + Phosphate in the cytosol. Chorismate synthase (EC 4.2.3.5), encoded by W290_S156_k141_118_223.
- Chorismate => Prephenate in the cytosol. Chorismate mutase (EC 5.4.99.5), encoded by W290_S156_k141_118_222.
- NAD+ + Prephenate => 3-(4-Hydroxyphenyl)pyruvate + CO2 + NADH in the cytosol. Prephenate dehydrogenase (EC 1.3.1.12), encoded by W290_S156_k141_118_219.
- 2-Oxoglutarate + L-Tyrosine <=> 3-(4-Hydroxyphenyl)pyruvate + L-Glutamate in the cytosol. Tyrosine transaminase (EC 2.6.1.1, 2.6.1.5, 2.6.1.57, 2.6.1.9), encoded by W290_S156_k141_125_21 or W290_S156_k141_129_1 or W290_S156_k141_133_126 or W290_S156_k141_150_297 or W290_S156_k141_77_28.
- 2-Oxoglutarate + L-Phenylalanine <=> L-Glutamate + Phenylpyruvate in the cytosol. Phenylalanine transaminase (EC 2.6.1.1, 2.6.1.5, 2.6.1.57, 2.6.1.9), encoded by W290_S156_k141_125_21 or W290_S156_k141_129_1 or W290_S156_k141_133_126 or W290_S156_k141_150_297 or W290_S156_k141_77_28.
- H+ + Prephenate => CO2 + H2O + Phenylpyruvate in the cytosol. Prephenate dehydratase (EC 4.2.1.51, 4.2.1.91), encoded by W290_S156_k141_118_222.